A KEGG organism pathway
Organism: Shewanella baltica BA175 (Prokaryotes > Bacteria > other Gammaproteobacteria > Shewanella)
Genes are placed on KEGG's reference pathway by orthology. The organism may not use every step.

Reactions:
3-Hydroxy-L-kynurenine => 3-Hydroxyanthranilate. 3-Hydroxy-L-kynurenine + H2O <=> 3-Hydroxyanthranilate + L-Alanine (R02668, EC 3.7.1.3). Catalysed by kynureninase: Sbal175_3945.
3-Hydroxyanthranilate => Cinnavalininate. 2 3-Hydroxyanthranilate + 4 Oxygen <=> Cinnavalininate + 2 Superoxide + 2 Hydrogen peroxide + 2 H+ (R02670, EC 1.11.1.21, 1.11.1.6). Catalysed by catalase: Sbal175_2756, Sbal175_3373, Sbal175_3994; catalase-peroxidase: Sbal175_3395.
(Indol-3-yl)acetamide => Indole-3-acetate. (Indol-3-yl)acetamide + H2O <=> Indole-3-acetate + Ammonia (R03096, EC 3.5.1.4). Catalysed by amidase: Sbal175_1221.
L-Formylkynurenine => Formylanthranilate. L-Formylkynurenine + H2O <=> Formylanthranilate + L-Alanine (R03936, EC 3.7.1.3). Catalysed by kynureninase: Sbal175_3945.
L-Kynurenine => Anthranilate. L-Kynurenine + H2O <=> Anthranilate + L-Alanine (R00987, EC 3.7.1.3). Catalysed by kynureninase: Sbal175_3945.
2-Oxoadipate => Glutaryl-CoA. 2-Oxoadipate + CoA + NAD+ <=> Glutaryl-CoA + CO2 + NADH + H+ (R01933, EC 1.2.1.-). Catalysed by dihydrolipoyl dehydrogenase: Sbal175_0495; 2-oxoglutarate dehydrogenase E2 component (dihydrolipoamide succinyltransferase): Sbal175_1864.
Crotonoyl-CoA => (S)-3-Hydroxybutanoyl-CoA. (S)-3-Hydroxybutanoyl-CoA <=> Crotonoyl-CoA + H2O (R03026, EC 4.2.1.17). Catalysed by 3-hydroxyacyl-CoA dehydrogenase / enoyl-CoA hydratase / 3-hydroxybutyryl-CoA epimerase: Sbal175_1592; 3-hydroxyacyl-CoA dehydrogenase / enoyl-CoA hydratase / 3-hydroxybutyryl-CoA epimerase / enoyl-CoA isomerase: Sbal175_0020.
(S)-3-Hydroxybutanoyl-CoA => Acetoacetyl-CoA. (S)-3-Hydroxybutanoyl-CoA + NAD+ <=> Acetoacetyl-CoA + NADH + H+ (R01975, EC 1.1.1.35). Catalysed by 3-hydroxyacyl-CoA dehydrogenase / enoyl-CoA hydratase / 3-hydroxybutyryl-CoA epimerase: Sbal175_1592; 3-hydroxyacyl-CoA dehydrogenase / enoyl-CoA hydratase / 3-hydroxybutyryl-CoA epimerase / enoyl-CoA isomerase: Sbal175_0020.
Acetoacetyl-CoA => Acetyl-CoA. 2 Acetyl-CoA <=> CoA + Acetoacetyl-CoA (R00238, EC 2.3.1.9). Catalysed by acetyl-CoA C-acetyltransferase: Sbal175_2836.

The pathway described above: Tryptophan metabolism - Shewanella baltica BA175
KEGG pathway sbb00380
Class: Metabolism > Amino acid metabolism
